1150773.3 (emmamglass/PATHGENN): Glyoxylate and dicarboxylate metabolism
Organism: Streptococcus pyogenes JRS4
3 reactions and 4 genes.
The model file names no subsystems; reactions are grouped by the subsystem or pathway that their identifiers have in BiGG, VMH, KEGG or MetaCyc, so a group may be only a fragment of its pathway.
Gene identifiers with a prefix, such as spz:M5005_Spy0931, appear to be sequence matches in KEGG and can belong to other species.

1. Aminomethyltransferase (rxn19763_c), EC 1.4.4.2, 1.8.1.4, 2.1.2.10
   Glycine + Tetrahydrofolate + NAD ⇌ CO2 + 5-10-Methylenetetrahydrofolate + NADH + NH3  (cytosol)
   Genes: spz:M5005_Spy0931 or spa:M6_Spy0779

2. Phosphoglycolate Phosphatase, Glyoxysomal (rxn35247_c), EC 3.1.3.18
   2-Phosphoglycolate + H2O → Glycolate + Phosphate  (cytosol)
   Genes: bfa:Bfae_15630

3. 2-Keto-4-Hydroxyglutaric Aldolase (rxn18964_c), EC 4.1.3.16, 4.1.3.42
   4-Hydroxy-2-oxoglutarate ⇌ Glyoxalate + Pyruvate  (cytosol)
   Genes: spy:SPy_0639

Genes: spz:M5005_Spy0931, spa:M6_Spy0779, bfa:Bfae_15630, spy:SPy_0639